One subsystem of Fig3A_workspace (cristalzucsd/Achromobacter_xylosoxidans), a genome-scale metabolic model of Achromobacter: 4 reactions and 8 genes.
The model file names no subsystems; reactions are grouped by the subsystem or pathway that their identifiers have in BiGG, VMH, KEGG or MetaCyc, so a group may be only a fragment of its pathway.

reaction | equation | compartment | EC | gene rule | PMID
Phenethylamine oxidase | H2O + O2 + Phenethylamine → Hydrogen peroxide + Ammonium + Phenylacetaldehyde | cytosol | 1.4.3.21, 1.4.3.22, 1.4.3.4, 1.4.3.6 | - | -
Phenylacetyl-CoA oxygenase/reductase | Hydrogen + O2 + Phenylacetyl-CoA → 1,2-Dihydroxy-1,2-dihydrophenylacetyl-CoA | cytosol | - | G_fig_222_273_peg_1604 and G_fig_222_273_peg_1605 and G_fig_222_273_peg_1606 and G_fig_222_273_peg_341 | -
D Amino acid dehydrogenase  phe D | FAD + H2O + 2 H+ + D-phenylalanine → FADH2 + Ammonium + Phenylpyruvate | cytosol | - | G_fig_222_273_peg_3020 or G_fig_222_273_peg_3309 | -
Phenylpyruvate:oxygen oxidoreductase (hydroxylating,decarboxylating) | O2 + Phenylpyruvate → 2-Hydroxyphenylacetate + CO2 | cytosol | 1.13.11.27 | G_fig_222_273_peg_5662 or G_fig_222_273_peg_870 | -

Subsystem: Phenylalanine metabolism